Pathway: Fluorobenzoate degradation - Burkholderia mallei 2002734299
KEGG pathway bmab00364
Organism: Burkholderia mallei 2002734299 (Prokaryotes > Bacteria > Betaproteobacteria > Burkholderia)
Projected from a reference pathway through KEGG orthologs, so not all of it need apply to this organism.
Class: Metabolism > Xenobiotics biodegradation and metabolism

Reactions:
2-Fluorobenzoate => 2-Fluorocyclohexadiene-cis,cis-1,2-diol-1-carboxylate. 2-Fluorobenzoate + NADH + H+ + Oxygen <=> 2-Fluorocyclohexadiene-cis,cis-1,2-diol-1-carboxylate + NAD+ (R08100, EC 1.14.12.10). Catalysed by benzoate/toluate 1,2-dioxygenase subunit alpha: benA (BM45_4329); benzoate/toluate 1,2-dioxygenase subunit beta: benB (BM45_4330); benzoate/toluate 1,2-dioxygenase reductase component: BM45_4331.
2-Fluorobenzoate => 6-Fluorocyclohexadiene-cis,cis-1,2-diol-1-carboxylate. 2-Fluorobenzoate + NADH + H+ + Oxygen <=> 6-Fluorocyclohexadiene-cis,cis-1,2-diol-1-carboxylate + NAD+ (R08101, EC 1.14.12.10). Catalysed by benzoate/toluate 1,2-dioxygenase subunit alpha: benA; benzoate/toluate 1,2-dioxygenase subunit beta: benB; benzoate/toluate 1,2-dioxygenase reductase component: BM45_4331.
3-Fluorocatechol => 2-Fluoro-cis,cis-muconate. 3-Fluorocatechol + Oxygen <=> 2-Fluoro-cis,cis-muconate (R08114, EC 1.13.11.1). Catalysed by catechol 1,2-dioxygenase: catA (BM45_4316).
5-Fluoromuconolactone => 2-Maleylacetate. 5-Fluoromuconolactone + H2O <=> 2-Maleylacetate + Hydrofluoric acid (R08120, EC 3.1.1.45). Catalysed by carboxymethylenebutenolidase: BM45_3065, BM45_4210.
4-Fluorocatechol => 3-Fluoro-cis,cis-muconate. 4-Fluorocatechol + Oxygen <=> 3-Fluoro-cis,cis-muconate (R08115, EC 1.13.11.1). Catalysed by catechol 1,2-dioxygenase: catA.
3-Fluoro-cis,cis-muconate <=> 4-Fluoromuconolactone (R08116, EC 5.5.1.1). Catalysed by muconate cycloisomerase: BM45_4315.
4-Fluoromuconolactone => 2-Maleylacetate. 4-Fluoromuconolactone + H2O <=> 2-Maleylacetate + Hydrofluoric acid (R08121, EC 3.1.1.45). Catalysed by carboxymethylenebutenolidase: BM45_3065, BM45_4210.
3-Fluorobenzoate => 3-Fluorocyclohexadiene-cis,cis-1,2-diol-1-carboxylate. 3-Fluorobenzoate + NADH + Oxygen + H+ <=> 3-Fluorocyclohexadiene-cis,cis-1,2-diol-1-carboxylate + NAD+ (R08108, EC 1.14.12.10). Catalysed by benzoate/toluate 1,2-dioxygenase subunit alpha: benA; benzoate/toluate 1,2-dioxygenase subunit beta: benB; benzoate/toluate 1,2-dioxygenase reductase component: BM45_4331.
3-Fluorocyclohexadiene-cis,cis-1,2-diol-1-carboxylate => 3-Fluorocatechol. 3-Fluorocyclohexadiene-cis,cis-1,2-diol-1-carboxylate + NAD+ <=> 3-Fluorocatechol + NADH + CO2 + H+ (R08111, EC 1.3.1.25). Catalysed by dihydroxycyclohexadiene carboxylate dehydrogenase: BM45_4332.
3-Fluorobenzoate => 5-Fluorocyclohexadiene-cis,cis-1,2-diol-1-carboxylate. 3-Fluorobenzoate + NADH + H+ + Oxygen <=> 5-Fluorocyclohexadiene-cis,cis-1,2-diol-1-carboxylate + NAD+ (R08109, EC 1.14.12.10). Catalysed by benzoate/toluate 1,2-dioxygenase subunit alpha: benA; benzoate/toluate 1,2-dioxygenase subunit beta: benB; benzoate/toluate 1,2-dioxygenase reductase component: BM45_4331.
5-Fluorocyclohexadiene-cis,cis-1,2-diol-1-carboxylate => 4-Fluorocatechol. 5-Fluorocyclohexadiene-cis,cis-1,2-diol-1-carboxylate + NAD+ <=> 4-Fluorocatechol + NADH + CO2 + H+ (R08112, EC 1.3.1.25). Catalysed by dihydroxycyclohexadiene carboxylate dehydrogenase: BM45_4332.
4-Fluorobenzoate => 4-Fluorocyclohexadiene-cis,cis-1,2-diol-1-carboxylate. 4-Fluorobenzoate + NADH + H+ + Oxygen <=> 4-Fluorocyclohexadiene-cis,cis-1,2-diol-1-carboxylate + NAD+ (R08110, EC 1.14.12.10). Catalysed by benzoate/toluate 1,2-dioxygenase subunit alpha: benA; benzoate/toluate 1,2-dioxygenase subunit beta: benB; benzoate/toluate 1,2-dioxygenase reductase component: BM45_4331.
4-Fluorocyclohexadiene-cis,cis-1,2-diol-1-carboxylate => 4-Fluorocatechol. 4-Fluorocyclohexadiene-cis,cis-1,2-diol-1-carboxylate + NAD+ <=> 4-Fluorocatechol + NADH + CO2 + H+ (R08113, EC 1.3.1.25). Catalysed by dihydroxycyclohexadiene carboxylate dehydrogenase: BM45_4332.
